blankName (saracardoso/Metabolic_Models): Purine metabolism
Organism: Homo sapiens
104 reactions and 138 genes.

reaction | equation | compartment | EC | gene rule | PMID
MAR03998 | ADP + H2O -> AMP + H+ + Pi | cytosol | 3.6.1.5, 3.6.1.6 | ENTPD2 or ENTPD1 or ENTPD3 or CANT1 or ENTPD5 or ENTPD8 or ENTPD4 or ENTPD6 | 11278936 Closed in the default model.
MAR04000 | ATP -> cAMP + PPi | cytosol | 4.6.1.1, 4.6.1.2 | (GUCY1B1 and GUCY1A1) or GUCY2C or ADCY2 or GUCY2F or ADCY7 or ADCY4 or GUCY2D or ADCY3 or ADCY10 or GUCY1A2 or ADCY8 or NPR2 or ADCY9 or ADCY1 or NPR1 or ADCY5 or ADCY6 | 10966920, 15659711
MAR04014 | cAMP + H2O -> AMP + H+ | cytosol | 3.1.4.17 | PDE4A or PDE8A or PDE6C or PDE4C or PDE10A or PDE8B or PDE4D or PDE1A or PDE1B or PDE11A or PDE6A or PDE6B or IL18BP or PDE5A or PDE6H or PDE3B or PDE1C or PDE6D or PDE9A or PDE7B or PDE3A or PDE4B or PDE6G or PDE2A or PDE7A | 10441464, 11368177, 14604994, 17324123, 3007144 Closed in the default model.
MAR04002 | 2 ADP -> AMP + ATP | cytosol | 2.7.4.3 | AK2 or AK6 or AK1 or AK7 or AK3 or AK5 or AK9 or AK4 or AK8 or TAF9 | 16798851, 1969292, 211388, 6182143, 6244157 Closed in the default model.
MAR04004 | 2 ADP -> AMP + ATP | mitochondria | 2.7.4.3 | AK2 or AK6 or AK1 or AK7 or AK3 or AK5 or AK9 or AK4 or AK8 or TAF9 | 16798851, 1969292, 211388, 6182143, 6244157 Closed in the default model.
MAR04010 | AMP + H2O -> adenosine + Pi | cytosol | 3.1.3.5 | ACP3 or NT5C2 or NT5C1A or NT5C3A or NT5C or NT5E or NT5C3B or RBAK or NT5C1B or NT5M or NT5C1B-RDH14 | 1550832 Closed in the default model.
MAR04012 | adenosine + ATP -> ADP + AMP + H+ | cytosol | 2.7.1.20, 2.7.1.74 | ADK or DCK | 132087, 3030413, 6315069
MAR04481 | adenosine + H2O -> inosine + NH3 | cytosol | 3.5.4.4 | ADA2 or ADA | 15016824
MAR04574 | inosine + Pi <-> hypoxanthine + ribose-1-phosphate | cytosol | 2.4.2.1 | PNP | 2301, 37803
MAR04418 | IMP + PPi <-> hypoxanthine + PRPP | cytosol | 2.4.2.8 | HPRT1 | 16861950
MAR04519 | H2O + hypoxanthine + NAD+ -> H+ + NADH + xanthine | cytosol | 1.17.1.4 | XDH | 2713424, 8248161 Closed in the default model.
MAR04646 | H2O + NAD+ + xanthine -> H+ + NADH + urate | cytosol | 1.17.1.4 | XDH | 11246119, 12632927 Closed in the default model.
MAR06602 | H2O2 + urate <-> alloxan + 2 H+ + urea | cytosol | 1.11.1.7 | PRDX6 or EPX or PXDN or PXDNL or LPO | 10600166
MAR06605 | H2O + urate radical <-> hydroxide + urate | cytosol | - | - | 8325534
MAR06606 | ascorbate + urate radical <-> monodehydroascorbate + urate | cytosol | - | - | 8325534
MAR06611 | H2O + O2 + urate <-> 5-hydroxyisourate + H2O2 | cytosol | 1.7.3.3 | - | -
MAR06610 | 5-hydroxyisourate + H2O -> allantoin + CO2 | cytosol | - | - | 8248161, 11342423
MAR03167: RE2591C | urate -> H+ + urate radical | cytosol | 2.5.1.18 | - | 8325534 Closed in the default model.
MAR06607 | H2O + urate radical -> hydroxyl radical + urate | cytosol | - | - | - Closed in the default model.
MAR04649 | H2O + O2 + xanthine -> H2O2 + urate | cytosol | 1.17.3.2 | XDH | 16087479, 1643670, 16756494, 18600557, 8343533 Closed in the default model.
MAR04663 | Pi + xanthosine <-> ribose-1-phosphate + xanthine | cytosol | 2.4.2.1 | PNP | 2301, 37803
MAR04651 | guanosine + Pi <-> guanine + ribose-1-phosphate | cytosol | 2.4.2.15, 2.4.2.1 | PNP | 2301, 37803
MAR04452 | GMP + PPi <-> guanine + PRPP | cytosol | 2.4.2.8 | HPRT1 | 15178494, 17081813, 7402756
MAR04518 | guanine + H2O -> NH3 + xanthine | cytosol | 3.5.4.3 | GDA | 10348987, 14342518, 16742482, 4821397, 4822729, 950009 Closed in the default model.
MAR04664 | PRPP + xanthine -> PPi + xanthosine-5-phosphate | cytosol | 2.4.2.22 | HPRT1 | -
MAR04046 | ATP + glutamine + H2O + xanthosine-5-phosphate -> AMP + glutamate + GMP + 2 H+ + PPi | cytosol | 6.3.5.2 | GMPS | 3436958, 6260205, 8089153 Closed in the default model.
MAR04020 | ADP + GDP <-> ATP + GMP | cytosol | 2.7.4.8 | GUK1 | 8663313
MAR04419 | GMP + H+ + NADPH -> IMP + NADP+ + NH3 | cytosol | 1.7.1.7 | GMPR2 or GMPR | 12009299, 12669231 Closed in the default model.
MAR04040 | H2O + IMP + NAD+ -> H+ + NADH + xanthosine-5-phosphate | cytosol | 1.1.1.205 | IMPDH1 or IMPDH2 | 4371273
MAR04453 | ATP + NH3 + xanthosine-5-phosphate -> AMP + GMP + H+ + PPi | cytosol | 6.3.4.1 | GMPS | 6260205, 6698284, 7559506, 7706277, 8089153 Closed in the default model.
MAR04449 | GMP + H2O -> guanosine + Pi | cytosol | 3.1.3.5 | ACP3 or NT5C2 or NT5C1A or NT5C3A or NT5C or NT5E or NT5C3B or RBAK or NT5C1B or NT5M or NT5C1B-RDH14 | 10899995 Closed in the default model.
MAR04705 | H2O + xanthosine-5-phosphate -> Pi + xanthosine | cytosol | 3.1.3.5 | ACP3 or NT5C2 or NT5C1A or NT5C3A or NT5C or NT5E or NT5C3B or RBAK or NT5C1B or NT5M or NT5C1B-RDH14 | 11690631, 17405878, 6284244, 7999131
MAR04042 | aspartate + GTP + IMP -> adenylosuccinate + GDP + 2 H+ + Pi | cytosol | 6.3.4.4 | ADSS2 or ADSS1 | 1592113
MAR04412 | AMP + fumarate <-> adenylosuccinate | cytosol | 4.3.2.2 | TNRC6B or ADSL | 1872474
MAR04417 | H2O + IMP -> inosine + Pi | cytosol | 3.1.3.5 | ACP3 or NT5C2 or NT5C1A or NT5C3A or NT5C or NT5E or NT5C3B or RBAK or NT5C1B or NT5M or NT5C1B-RDH14 | 11690631, 7999131 Closed in the default model.
MAR08975: Insosine Kinase | ATP + inosine -> ADP + H+ + IMP | cytosol | - | - | - Closed in the default model.
MAR04603 | 2-deoxy-D-ribose-1-phosphate + guanine <-> deoxyguanosine + Pi | cytosol | 2.4.2.1, 2.4.2.4 | TYMP or PNP | 2301, 37803
MAR04600 | ATP + deoxyguanosine -> ADP + dGMP + H+ | cytosol | 2.7.1.113 | DGUOK | 15748706
MAR04602 | dGMP + H2O -> deoxyguanosine + Pi | cytosol | 3.1.3.5 | ACP3 or NT5C2 or NT5C1A or NT5C3A or NT5C or NT5E or NT5C3B or RBAK or NT5C1B or NT5M or NT5C1B-RDH14 | 11690631, 17405878, 6284244, 7999131 Closed in the default model.
MAR05353 | ADP + dGDP <-> ATP + dGMP | cytosol | 2.7.4.8 | GUK1 | 164875, 211390, 3024975, 4307347, 5552394
MAR04085 | AMP + PPi <-> adenine + PRPP | cytosol | 2.4.2.7 | APRT | 6778226, 692402
MAR04695 | 2-deoxy-D-ribose-1-phosphate + adenine <-> deoxyadenosine + Pi | cytosol | 2.4.2.1, 2.4.2.4 | TYMP or PNP | 2301, 37803
MAR04694 | deoxyadenosine + H2O -> deoxyinosine + NH3 | cytosol | 3.5.4.4 | ADA2 or ADA | 12381379, 4625871, 9388
MAR04709 | 2-deoxy-D-ribose-1-phosphate + hypoxanthine <-> deoxyinosine + Pi | cytosol | 2.4.2.1, 2.4.2.4 | TYMP or PNP | 2301, 37803
MAR09797 | adenine + H2O -> hypoxanthine + NH3 | cytosol | - | - | - Closed in the default model.
MAR04520 | H2O + hypoxanthine + O2 -> H2O2 + xanthine | cytosol | 1.17.3.2 | XDH | 11993848, 1643670, 3010873, 8343533 Closed in the default model.
MAR04406 | glutamine + H2O + PRPP -> 5-phosphoribosylamine + glutamate + PPi | cytosol | 2.4.2.14 | PPAT | 447621, 8380692
MAR04799 | 5-phosphoribosylamine + ATP + glycine -> ADP + GAR + H+ + Pi | cytosol | 6.3.4.13 | GART | 8299947
MAR07754: Adenosine Kinase | adenosine + GTP -> AMP + GDP + H+ | cytosol | - | - | 16816105, 17403938 Closed in the default model.
MAR07803: Adenosine Kinase | adenosine + dGTP -> AMP + dGDP + H+ | cytosol | - | - | 16816105, 17403938 Closed in the default model.
MAR04573 | dGDP + H+ + PEP -> dGTP + pyruvate | cytosol | 2.7.1.40 | PKM or PKLR | 1009117, 7154942
MAR04570 | ADP + dGTP -> ATP + dGDP | cytosol | 2.7.4.6 | NME1-NME2 or NME3 or NME4 or NME5 or NME7 or NME6 or NME1 or NME2 | 11768308, 2546816, 2832402 Closed in the default model.
MAR04081 | AMP + H2O -> adenosine + Pi | extracellular | 3.1.3.5 | ACP3 or NT5C2 or NT5C1A or NT5C3A or NT5C or NT5E or NT5C3B or RBAK or NT5C1B or NT5M or NT5C1B-RDH14 | 1550832 Closed in the default model.
MAR04482 | adenosine + H2O -> inosine + NH3 | extracellular | 3.5.4.4 | ADA2 or ADA | 15016824
MAR04082 | AMP + H2O -> adenosine + Pi | mitochondria | 3.1.3.5 | ACP3 or NT5C2 or NT5C1A or NT5C3A or NT5C or NT5E or NT5C3B or RBAK or NT5C1B or NT5M or NT5C1B-RDH14 | 1550832 Closed in the default model.
MAR04022 | GTP -> cGMP + PPi | cytosol | 4.6.1.1, 4.6.1.2 | (GUCY1B1 and GUCY1A1) or GUCY2C or ADCY2 or GUCY2F or ADCY7 or ADCY4 or GUCY2D or ADCY3 or ADCY10 or GUCY1A2 or ADCY8 or NPR2 or ADCY9 or ADCY1 or NPR1 or ADCY5 or ADCY6 | 11952099
MAR04048 | cGMP + H2O -> GMP + H+ | cytosol | 3.1.4.17, 3.1.4.35 | PDE4A or PDE8A or PDE6C or PDE4C or PDE10A or PDE8B or PDE4D or PDE1A or PDE1B or PDE11A or PDE6A or PDE6B or IL18BP or PDE5A or PDE6H or PDE3B or PDE1C or PDE6D or PDE9A or PDE7B or PDE3A or PDE4B or PDE6G or PDE2A or PDE7A | 14604994 Closed in the default model.
MAR04080 | AMP + H2O -> IMP + NH3 | cytosol | 3.5.4.17, 3.5.4.6 | AMPD2 or AMPD1 or AMPD3 | 12482028, 7034783 Closed in the default model.
MAR04086 | AMP + PPi <-> adenine + PRPP | extracellular | 2.4.2.7 | APRT | 6778226, 692402
MAR04134 | GDP + H2O -> GMP + H+ + Pi | extracellular | 3.6.1.5, 3.6.1.6, 3.6.1.42 | ENTPD2 or ENTPD1 or ENTPD3 or CANT1 or ENTPD5 or ENTPD8 or ENTPD4 or ENTPD6 | 8529670
MAR04450 | GMP + H2O -> guanosine + Pi | extracellular | 3.1.3.5 | ACP3 or NT5C2 or NT5C1A or NT5C3A or NT5C or NT5E or NT5C3B or RBAK or NT5C1B or NT5M or NT5C1B-RDH14 | 10899995
MAR04135 | ADP + GDP <-> ATP + GMP | mitochondria | 2.7.4.8 | GUK1 | 8663313
MAR04451 | ADP + GMP + H+ -> ATP + guanosine | mitochondria | 2.7.1.73 | - | -
MAR04168 | GTP + H2O -> GMP + H+ + PPi | cytosol | 3.6.1.19, 3.6.1.8 | ITPA | 11278832, 4310599
MAR04171 | GDP + H+ + PEP -> GTP + pyruvate | cytosol | 2.7.1.40 | PKM or PKLR | 1009117, 7154942
MAR04290 | H2O + ITP -> H+ + IDP + Pi | extracellular | 3.6.1.5 | ENTPD1 or ENTPD3 or ENTPD8 | 15652174, 16752921, 17095758 Closed in the default model.
MAR04486 | glucose + ITP -> glucose-6-phosphate + H+ + IDP | cytosol | 2.7.1.1 | HKDC1 or HK1 or HK2 or HK3 | 16906315, 7061426, 7150652, 8717435 Closed in the default model.
MAR04488 | fructose + ITP -> fructose-6-phosphate + H+ + IDP | cytosol | 2.7.1.1 | HKDC1 or HK1 or HK2 or HK3 | 16906315, 7061426, 7150652, 8717435 Closed in the default model.
MAR04492 | ITP + mannose -> H+ + IDP + mannose-6-phosphate | cytosol | 2.7.1.1 | HKDC1 or HK1 or HK2 or HK3 | 16906315, 7061426, 7150652, 8717435 Closed in the default model.
MAR04495 | glucosamine + ITP -> glucosamine-6-phosphate + H+ + IDP | cytosol | 2.7.1.1 | HKDC1 or HK1 or HK2 or HK3 | 16906315, 7061426, 7150652, 8717435
MAR04611 | ATP + thioredoxin -> dATP + H2O + oxidized thioredoxin | cytosol | 1.17.4.1 | (RRM2B and TXN2 and RRM1 and RRM2) or (RRM2B and TXN and RRM1 and RRM2) | 6121703, 8074691
MAR04487 | dATP + glucose -> dADP + glucose-6-phosphate + H+ | cytosol | 2.7.1.1 | HKDC1 or HK1 or HK2 or HK3 | 16906315, 7061426, 7150652, 8717435 Closed in the default model.
MAR04421 | dADP + H+ + PEP -> dATP + pyruvate | cytosol | 2.7.1.40 | PKM or PKLR | 1009117, 7154942
MAR04489 | dATP + fructose -> dADP + fructose-6-phosphate + H+ | cytosol | 2.7.1.1 | HKDC1 or HK1 or HK2 or HK3 | 16906315, 7061426, 7150652, 8717435 Closed in the default model.
MAR04480 | ADP + dADP -> ATP + dAMP | cytosol | 2.7.4.11, 2.7.4.3 | AK2 or ACADVL or AK6 or ACOX3 or AK1 or ACADM or AK7 or AK3 or ACAD8 or AK5 or AK9 or AK4 or AK8 or ACAD9 | 11768308 Closed in the default model.
MAR04632 | dAMP + H2O -> deoxyadenosine + Pi | cytosol | 3.1.3.5 | ACP3 or NT5C2 or NT5C1A or NT5C3A or NT5C or NT5E or NT5C3B or RBAK or NT5C1B or NT5M or NT5C1B-RDH14 | 11690631, 17405878, 6284244, 7999131 Closed in the default model.
MAR04493 | dATP + mannose -> dADP + H+ + mannose-6-phosphate | cytosol | 2.7.1.1 | HKDC1 or HK1 or HK2 or HK3 | 16906315, 7061426, 7150652, 8717435
MAR04496 | dATP + glucosamine -> dADP + glucosamine-6-phosphate + H+ | cytosol | 2.7.1.1 | HKDC1 or HK1 or HK2 or HK3 | 16906315, 7061426, 7150652, 8717435 Closed in the default model.
MAR04044 | ADP + dATP -> ATP + dADP | cytosol | 2.7.4.6 | NME1-NME2 or NME3 or NME4 or NME5 or NME7 or NME6 or NME1 or NME2 | 11768308 Closed in the default model.
MAR04612 | ADP + thioredoxin -> dADP + H2O + oxidized thioredoxin | cytosol | 1.17.4.1 | (RRM2B and TXN2 and RRM1 and RRM2) or (RRM2B and TXN and RRM1 and RRM2) | 6121703, 8074691
MAR04614 | GTP + thioredoxin -> dGTP + H2O + oxidized thioredoxin | cytosol | 1.17.4.1 | (RRM2B and TXN2 and RRM1 and RRM2) or (RRM2B and TXN and RRM1 and RRM2) | 6121703, 8074691
MAR04615 | GDP + thioredoxin -> dGDP + H2O + oxidized thioredoxin | cytosol | 1.17.4.1 | (RRM2B and TXN2 and RRM1 and RRM2) or (RRM2B and TXN and RRM1 and RRM2) | 6121703, 8074691
MAR04617 | CTP + thioredoxin -> dCTP + H2O + oxidized thioredoxin | cytosol | 1.17.4.1 | (RRM2B and TXN2 and RRM1 and RRM2) or (RRM2B and TXN and RRM1 and RRM2) | 6121703, 8074691
MAR04618 | thioredoxin + UTP -> dUTP + H2O + oxidized thioredoxin | cytosol | 1.17.4.1 | (RRM2B and TXN2 and RRM1 and RRM2) or (RRM2B and TXN and RRM1 and RRM2) | 6121703, 8074691
MAR04619 | CDP + thioredoxin -> dCDP + H2O + oxidized thioredoxin | cytosol | 1.17.4.1 | (RRM2B and TXN2 and RRM1 and RRM2) or (RRM2B and TXN and RRM1 and RRM2) | 6121703, 8074691
MAR04621 | thioredoxin + UDP -> dUDP + H2O + oxidized thioredoxin | cytosol | 1.17.4.1 | (RRM2B and TXN2 and RRM1 and RRM2) or (RRM2B and TXN and RRM1 and RRM2) | 6121703, 8074691
MAR04804 | 5-phosphoribosyl-4-carboxy-5-aminoimidazole + H+ <-> AIR + CO2 | cytosol | 4.1.1.21 | PAICS | 4772278
MAR04808 | ATP + glutamine + H2O + N-formyl-GAR -> 5-phosphoribosylformylglycinamidine + ADP + glutamate + H+ + Pi | cytosol | 6.3.5.3 | PFAS | 6722784
MAR04802 | 5-phosphoribosylformylglycinamidine + ATP -> ADP + AIR + 2 H+ + Pi | cytosol | 6.3.3.1 | GART | 4084560
MAR04810 | 5-phosphoribosyl-4-carboxy-5-aminoimidazole + aspartate + ATP -> ADP + H+ + Pi + SAICAR | cytosol | 6.3.2.6 | PAICS | 17224163
MAR04812 | AICAR + fumarate <-> SAICAR | cytosol | 4.3.2.2 | TNRC6B or ADSL | 1872474
MAR04814 | 10-formyl-THF + AICAR -> FAICAR + THF | cytosol | 2.1.2.3 | ATIC | 11381136 Closed in the default model.
MAR04038 | FAICAR -> H2O + IMP | cytosol | 3.5.4.10 | ATIC | 8567683, 9332377 Closed in the default model.
MAR05301 | GTP + uridine -> GDP + H+ + UMP | cytosol | 2.7.1.48 | UCK1 or UCK2 or UCKL1 | - Closed in the default model.
MAR06603 | H2O2 + urate -> alloxan + 2 H+ + urea | extracellular | 1.11.1.7 | PRDX6 or EPX or PXDN or PXDNL or LPO | 10600166 Closed in the default model.
MAR07144 | ADP-ribose + H2O -> AMP + 2 H+ + ribose-5-phosphate | cytosol | 3.6.1.13, 3.6.1.53 | TRPM2 or NUDT5 or ADPRM or NUDT9 | - Closed in the default model.
MAR08755 | H2O + hypoxanthine + O2 -> H2O2 + xanthine | peroxisome | 1.17.3.2 | XDH | - Closed in the default model.
MAR04648 | H2O + NAD+ + xanthine -> H+ + NADH + urate | peroxisome | 1.17.1.4 | XDH | 11246119, 12632927 Closed in the default model.
MAR04650 | H2O + O2 + xanthine -> H2O2 + urate | peroxisome | 1.17.3.2 | XDH | 16087479, 1643670, 16756494, 18600557, 8343533 Closed in the default model.
MAR04016 | ADP + GTP -> ATP + GDP | cytosol | 2.7.4.6 | NME1-NME2 or NME3 or NME4 or NME5 or NME7 or NME6 or NME1 or NME2 | 11768308 Closed in the default model.
MAR04018 | ADP + GTP -> ATP + GDP | mitochondria | 2.7.4.6 | NME1-NME2 or NME3 or NME4 or NME5 or NME7 or NME6 or NME1 or NME2 | 11768308 Closed in the default model.
MAR04291 | ADP + ITP -> ATP + IDP | cytosol | 2.7.4.6 | NME1-NME2 or NME3 or NME4 or NME5 or NME7 or NME6 or NME1 or NME2 | 11768308 Closed in the default model.
MAR04420 | ADP + dATP -> ATP + dADP | mitochondria | 2.7.4.6 | NME1-NME2 or NME3 or NME4 or NME5 or NME7 or NME6 or NME1 or NME2 | 11768308 Closed in the default model.
MAR04572 | ADP + dGTP -> ATP + dGDP | mitochondria | 2.7.4.6 | NME1-NME2 or NME3 or NME4 or NME5 or NME7 or NME6 or NME1 or NME2 | 11768308, 2546816, 2832402 Closed in the default model.

Genes: ENTPD2, ENTPD1, ENTPD3, CANT1, ENTPD5, ENTPD8, ENTPD4, ENTPD6, GUCY1B1, GUCY1A1, GUCY2C, ADCY2, GUCY2F, ADCY7, ADCY4, GUCY2D, ADCY3, ADCY10, GUCY1A2, ADCY8, NPR2, ADCY9, ADCY1, NPR1, ADCY5, ADCY6, AK2, AK6, AK1, AK7, AK3, AK5, AK9, AK4, AK8, TAF9, ACP3, NT5C2, NT5C1A, NT5C3A, NT5C, NT5E, NT5C3B, RBAK, NT5C1B, NT5M, NT5C1B-RDH14, ADK, DCK, PDE4A, PDE8A, PDE6C, PDE4C, PDE10A, PDE8B, PDE4D, PDE1A, PDE1B, PDE11A, PDE6A, PDE6B, IL18BP, PDE5A, PDE6H, PDE3B, PDE1C, PDE6D, PDE9A, PDE7B, PDE3A, PDE4B, PDE6G, PDE2A, PDE7A, GUK1, ATIC, IMPDH1, IMPDH2, ADSS2, ADSS1, GMPS, AMPD2, AMPD1, AMPD3, APRT, ITPA, PKM, PKLR, PPAT, TNRC6B, ADSL, HPRT1, GMPR2, GMPR, ACADVL, ACOX3, ACADM, ACAD8, ACAD9, ADA2, ADA, HKDC1, HK1, HK2, HK3, GDA, XDH, PNP, DGUOK, TYMP, RRM2B, TXN2, RRM1, RRM2, TXN, GART, PAICS, PFAS, UCK1, UCK2, UCKL1, PRDX6, EPX, PXDN, PXDNL, LPO, TRPM2, NUDT5, ADPRM, NUDT9, NME1-NME2, NME3, NME4, NME5, NME7, NME6, NME1, NME2